Lysine biosynthesis in Shigella flexneri 5 str. 8401
Subsystem of Shigella flexneri 5 str. 8401_GCF_000013585.1.seed (wupeng1998/PEAR), a genome-scale metabolic model of Shigella flexneri 5 str. 8401. It holds 12 reactions and 9 genes.
The model file names no subsystems; reactions are grouped by the subsystem or pathway that their identifiers have in BiGG, VMH, KEGG or MetaCyc, so a group may be only a fragment of its pathway.

1. N-Succinyl-L-2,6-diaminoheptanedioate:2-oxoglutarate amino-transferase (rxn03087_c0), EC 2.6.1.17
   2-Oxoglutarate + N-Succinyl-L-2,6-diaminopimelate <-> L-Glutamate + N-Succinyl-L-2-amino-6-oxopimelate  (cytosol)
   Genes: WP_000963807.1

2. N-Succinyl-LL-2,6-diaminoheptanedioate amidohydrolase (rxn01973_c0), EC 3.5.1.18
   H2O + N-Succinyl-L-2,6-diaminopimelate <-> Succinate + LL-2,6-Diaminopimelate  (cytosol)
   Genes: WP_001277831.1

3. LL-2,6-Diaminoheptanedioate 2-epimerase (rxn01974_c0), EC 5.1.1.7
   LL-2,6-Diaminopimelate <-> meso-2,6-Diaminopimelate  (cytosol)
   Genes: WP_005001985.1

4. UDP-N-acetylmuramoyl-L-alanyl-D-glutamate:(L)-meso-2,6-diaminoheptanedioate gamma-ligase (ADP-forming) (rxn02011_c0), EC 6.3.2.13
   ATP + meso-2,6-Diaminopimelate + UDP-N-acetylmuramoyl-L-alanyl-D-glutamate -> ADP + Phosphate + H+ + UDP-N-acetylmuramoyl-L-alanyl-D-gamma-glutamyl-meso-2-6-diaminopimelate  (cytosol)
   Genes: WP_000785136.1

5. UDP-N-acetylmuramoyl-L-alanyl-D-glutamyl-meso-2,6-diaminoheptanedioate:D-alanyl-D-alanine ligase(ADP-forming) (rxn03164_c0), EC 6.3.2.10, 6.3.2.15
   ATP + Ala-Ala + UDP-N-acetylmuramoyl-L-alanyl-D-gamma-glutamyl-meso-2-6-diaminopimelate -> ADP + Phosphate + H+ + UDP-N-acetylmuramoyl-L-alanyl-D-glutamyl-6-carboxy-L-lysyl-D-alanyl- D-alanine  (cytosol)
   Genes: WP_000626675.1

6. meso-2,6-diaminoheptanedioate carboxy-lyase (L-lysine-forming) (rxn00313_c0), EC 4.1.1.20
   H+ + meso-2,6-Diaminopimelate -> CO2 + L-Lysine  (cytosol)
   Genes: WP_001120740.1

7. L-aspartate-4-semialdehyde hydro-lyase [adding pyruvate and cyclizing; (2S,4S)-4-hydroxy-2,3,4,5-tetrahydrodipicolinate-forming] (rxn40037_c0), EC 4.3.3.7
   Pyruvate + L-Aspartate4-semialdehyde <-> H2O + H+ + (2S,4S)-4-Hydroxy-2,3,4,5-tetrahydrodipicolinate  (cytosol)
   Genes: WP_005105684.1

8. 2,3,4,5-tetrahydrodipicolinate:NADP+ 4-oxidoreductase (rxn39452_c0)
   H2O + NADP + tetrahydrodipicolinate <-> NADPH + H+ + (2S,4S)-4-Hydroxy-2,3,4,5-tetrahydrodipicolinate  (cytosol)
   Genes: WP_000543585.1

9. 2,3,4,5-tetrahydrodipicolinate:NAD+ 4-oxidoreductase (rxn39451_c0), EC 1.17.1.8
   H2O + NAD + tetrahydrodipicolinate <-> NADH + H+ + (2S,4S)-4-Hydroxy-2,3,4,5-tetrahydrodipicolinate  (cytosol)
   Genes: WP_000543585.1

10. rxn03012 (rxn03012_c0), EC 3.5.99.-
   L-2-Amino-6-oxopimelate -> H2O + H+ + tetrahydrodipicolinate  (cytosol)

11. Succinyl-CoA:2,3,4,5-tetrahydropyridine-2,6-dicarboxylate N-succinyltransferase (rxn03031_c0), EC 2.3.1.117
   H2O + Succinyl-CoA + tetrahydrodipicolinate -> CoA + N-Succinyl-L-2-amino-6-oxopimelate  (cytosol)
   Genes: WP_001186650.1

12. 2,3,4,5-Tetrahydrodipicolinate:NADP+ oxidoreductase (rxn02929_c0), EC 1.3.1.26
   NADP + tetrahydrodipicolinate <-> NADPH + H+ + Dihydrodipicolinate  (cytosol)
   Genes: WP_000543585.1

Genes: WP_005001985.1, WP_000785136.1, WP_001120740.1, WP_000963807.1, WP_000626675.1, WP_001186650.1, WP_000543585.1, WP_001277831.1, WP_005105684.1